Path2Models BMID000000141871: Geraniol degradation
Organism: Xenorhabdus bovienii (strain SS-2004)
4 reactions and 5 genes.
The model assigns no subsystems; reactions are grouped by the KEGG pathway of their KEGG reaction, so a group may be only a fragment of its pathway. Arrows are two-way because the pipeline did not curate directions.

- CoA + 5-methyl-3-oxo-4-hexenoyl-CoA <-> acetyl-CoA(4-) + 3-methylbut-2-enoyl-CoA in the intracellular. 3-methylcrotonyl-CoA:acetyl-CoA C-acyltransferase (EC 2.3.1.16), encoded by XBJ1_0516 or XBJ1_2993. KEGG R08095.
- CoA + 7-methyl-3-oxooct-6-enoyl-CoA OK <-> acetyl-CoA(4-) + 5-methylhex-4-enoyl-CoA in the intracellular. 7-methyl-3-oxo-6-octenoyl-CoA:acetyl-CoA C-acyltransferase (EC 2.3.1.-, 2.3.1.16), encoded by XBJ1_0516 or XBJ1_2993. KEGG R08091.
- H(+) + NADH(2-) + 5-methyl-3-oxo-4-hexenoyl-CoA <-> 3-hydroxy-5-methylhex-4-enoyl-CoA + NAD(+) in the intracellular. 3-hydroxy-5-methylhex-4-enoyl-CoA:NAD+ oxidoreductase (EC 1.1.1.35), encoded by XBJ1_0517 or XBJ1_2992. KEGG R08094.
- H2O + (2E)-5-methylhexa-2,4-dienoyl-CoA <-> 3-hydroxy-5-methylhex-4-enoyl-CoA in the intracellular. 3-hydroxy-5-methylhex-4-enoyl-CoA hydro-lyase (EC 4.2.1.-, 4.2.1.17), encoded by XBJ1_0122 or XBJ1_0517 or XBJ1_2992. KEGG R08093.

Genes: XBJ1_0516, XBJ1_2993, XBJ1_0517, XBJ1_2992, XBJ1_0122